Path2Models BMID000000141225: Glycolysis / Gluconeogenesis
Organism: Streptococcus pyogenes serotype M3 (strain SSI-1)
44 reactions and 45 genes.
The model assigns no subsystems; reactions are grouped by the KEGG pathway of their KEGG reaction, so a group may be only a fragment of its pathway. Arrows are two-way because the pipeline did not curate directions.

reaction | equation | compartment | EC | gene rule | PMID
D-fructose-1,6-bisphosphate D-glyceraldehyde-3-phosphate-lyase (glycerone-phosphate-forming) | D-fructofuranose 1,6-bisphosphate(4-) <-> D-glyceraldehyde 3-phosphate + glycerone phosphate | intracellular | 4.1.2.13 | SPs0237 or MetaCyc_GHDO_281_MONOMER | -
D-glyceraldehyde-3-phosphate:NAD+ oxidoreductase (phosphorylating) | H(+) + NADH(2-) + 3-phosphonato-D-glyceroyl phosphate(4-) <-> D-glyceraldehyde 3-phosphate + NAD(+) + phosphate | intracellular | 1.2.1.12, 1.2.1.13, 1.2.1.59 | SPs0207 | -
D-glyceraldehyde-3-phosphate aldose-ketose-isomerase | glycerone phosphate <-> D-glyceraldehyde 3-phosphate | intracellular | 5.3.1.1 | SPs1422 or MetaCyc_GHDO_1482_MONOMER | -
D-glyceraldehyde-3-phosphate:NADP+ oxidoreductase (phosphorylating) | H(+) + 3-phosphonato-D-glyceroyl phosphate(4-) + NADPH <-> NADP(+) + D-glyceraldehyde 3-phosphate + phosphate | intracellular | 1.2.1.13, 1.2.1.59 | SPs0207 or MetaCyc_GHDO_244_MONOMER | -
D-glyceraldehyde-3-phosphate:ferredoxin oxidoreductase | 2 H(+) + 3-phospho-D-glycerate + 2 reduced ferredoxin <-> 2 oxidized ferredoxin + H2O + D-glyceraldehyde 3-phosphate | intracellular | 1.2.7.5, 1.2.7.6 | - | -
D-glyceraldehyde 3-phosphate:NADP+ oxidoreductase | H2O + NADP(+) + D-glyceraldehyde 3-phosphate <-> 2 H(+) + 3-phospho-D-glycerate + NADPH | intracellular | 1.2.1.9 | MetaCyc_GHDO_244_MONOMER | -
2-Phospho-D-glycerate 2,3-phosphomutase | 3-phospho-D-glycerate <-> 2-phospho-D-glycerate | intracellular | 5.4.2.1, 5.4.2.4 | SPs0330 or SPs0775 or SPs1433 or MetaCyc_GHDO_374_MONOMER or MetaCyc_GHDO_831_MONOMER or MetaCyc_GHDO_1493_MONOMER | -
2-phospho-D-glycerate hydro-lyase (phosphoenolpyruvate-forming) | H2O + phosphoenolpyruvate <-> 2-phospho-D-glycerate | intracellular | 4.2.1.11 | SPs1375 or MetaCyc_GHDO_1434_MONOMER | -
ATP:3-phospho-D-glycerate 1-phosphotransferase | 3-phosphonato-D-glyceroyl phosphate(4-) + ADP <-> 3-phospho-D-glycerate + ATP | intracellular | 2.7.2.3 | SPs0243 or MetaCyc_GHDO_287_MONOMER | -
pyruvate:ferredoxin 2-oxidoreductase (CoA-acetylating) | H(+) + CO(2) + reduced ferredoxin + acetyl-CoA(4-) <-> CoA + oxidized ferredoxin + pyruvate | intracellular | 1.2.7.-, 1.2.7.1 | SPs0271 or SPs1189 or SPs1190 or SPs1191 or SPs1192 or SPs1747 | -
pyruvate:thiamin diphosphate acetaldehydetransferase (decarboxylating) | H(+) + H(+) + pyruvate + Thiamine diphosphate <-> CO(2) + 2-Hydroxyethyl-ThPP | intracellular | 1.2.4.1, 2.2.1.6, 4.1.1.1 | SPs1191 or SPs1192 or SPs1189 or SPs1190 | -
R03270 | H(+) + [Dihydrolipoyllysine-residue acetyltransferase] S-acetyldihydrolipoyllysine + Thiamine diphosphate <-> 2-Hydroxyethyl-ThPP + Enzyme N6-(lipoyl)lysine | intracellular | 1.2.4.1 | SPs1191 or SPs1192 or SPs1189 or SPs1190 | -
enzyme N6-(dihydrolipoyl)lysine:NAD+ oxidoreductase | H(+) + NADH(2-) + Enzyme N6-(lipoyl)lysine <-> dihydrolipoylprotein + NAD(+) | intracellular | 1.8.1.4 | SPs1189 or SPs1190 or SPs1191 or SPs1192 | -
acetyl-CoA:enzyme N6-(dihydrolipoyl)lysine S-acetyltransferase | dihydrolipoylprotein + acetyl-CoA(4-) <-> CoA + [Dihydrolipoyllysine-residue acetyltransferase] S-acetyldihydrolipoyllysine | intracellular | 2.3.1.12 | SPs1190 or SPs1189 or SPs1191 or SPs1192 | -
ethanol:NAD+ oxidoreductase | H(+) + NADH(2-) + acetaldehyde <-> ethanol + NAD(+) | intracellular | 1.1.1.1, 1.1.1.6, 1.1.1.71, 1.1.1.78 | SPs0037 or SPs0038 or SPs0972 or MetaCyc_GHDO_58_MONOMER or MetaCyc_GHDO_59_MONOMER | -
Ethanol:NADP+ oxidoreductase | H(+) + NADPH + acetaldehyde <-> ethanol + NADP(+) | intracellular | 1.1.1.1, 1.1.1.184, 1.1.1.191, 1.1.1.2, 1.1.1.21, 1.1.1.215, 1.1.1.263, 1.1.1.265, 1.1.1.283, 1.1.1.71, 1.1.1.72, 1.1.1.79, 1.1.1.91 | SPs0037 or SPs0038 or SPs0972 | -
ethanol:cytochrome c oxidoreductase | 2 H(+) + 2 ferrocytochrome c + acetaldehyde <-> 2 ferricytochrome c + ethanol | intracellular | 1.1.2.8 | SPs0037 or SPs0038 or SPs0972 | -
ethanol:cytochrome c oxidoreductase | 2 H(+) + 2 a reduced cytochrome cL + acetaldehyde <-> ethanol + 2 Cytochrome cL | intracellular | 1.1.2.7 | SPs0037 or SPs0038 or SPs0972 | -
(S)-Lactate:NAD+ oxidoreductase | H(+) + NADH(2-) + pyruvate <-> (S)-lactate + NAD(+) | intracellular | 1.1.1.27 | SPs1008 or MetaCyc_GHDO_1064_MONOMER | -
ATP:oxaloacetate carboxy-lyase (transphosphorylating;phosphoenolpyruvate-forming) | CO(2) + ADP + phosphoenolpyruvate <-> ATP + oxaloacetate | intracellular | 4.1.1.49 | SPs1425 | -
GTP:oxaloacetate carboxy-lyase (adding GTP;phosphoenolpyruvate-forming) | H(+) + oxaloacetate + GTP <-> CO(2) + GDP(2-) + phosphoenolpyruvate | intracellular | 4.1.1.32 | SPs1425 | -
ITP:oxaloacetate carboxy-lyase (adding ITP; phosphoenolpyruvate-forming) | H(+) + CO(2) + phosphoenolpyruvate + IDP <-> ITP(3-) + oxaloacetate | intracellular | 4.1.1.32, 4.1.1.49 | SPs1425 | -
ATP:pyruvate 2-O-phosphotransferase | pyruvate + ATP <-> H(+) + ADP + phosphoenolpyruvate | intracellular | 2.7.1.40 | SPs1111 or SPs1269 or MetaCyc_GHDO_1167_MONOMER | -
ATP:D-fructose-6-phosphate 1-phosphotransferase | H(+) + D-fructofuranose 1,6-bisphosphate(4-) + ADP <-> ATP + beta-D-fructofuranose 6-phosphate(2-) | intracellular | 2.7.1.11 | SPs1112 or MetaCyc_GHDO_1168_MONOMER | -
alpha-D-Glucose 6-phosphate ketol-isomerase | beta-D-fructofuranose 6-phosphate(2-) <-> alpha-D-glucose 6-phosphate(2-) | intracellular | 5.3.1.9 | SPs0162 or MetaCyc_GHDO_199_MONOMER | -
Protein-N(pai)-phosphohistidine:sugar N(pai)-phosphotransferase | 2 H(+) + alpha-D-glucose 6-phosphate(2-) + Protein histidine <-> D-glucopyranose + Protein N(pi)-phospho-L-histidine | intracellular | 2.7.1.69 | SPs1708 | -
Protein-N(pai)-phosphohistidine:sugar N(pai)-phosphotransferase | 2 H(+) + arbutin 6-phosphate + Protein histidine <-> hydroquinone O-beta-D-glucopyranoside + Protein N(pi)-phospho-L-histidine | intracellular | 2.7.1.69 | SPs1708 | -
Protein-N(pai)-phosphohistidine:sugar N(pai)-phosphotransferase | 2 H(+) + salicin-6-phosphate + Protein histidine <-> salicin + Protein N(pi)-phospho-L-histidine | intracellular | 2.7.1.69 | SPs1708 | -
alpha-D-Glucose 1-phosphate 1,6-phosphomutase | alpha-D-glucose 6-phosphate(2-) <-> alpha-D-glucose 1-phosphate(2-) | intracellular | 5.4.2.10, 5.4.2.2, 5.4.2.5, 5.4.2.6, 5.4.2.8 | SPs1064 or MetaCyc_GHDO_1120_MONOMER | -
alpha-D-Glucose 6-phosphate ketol-isomerase | alpha-D-glucose 6-phosphate(2-) <-> beta-D-glucose 6-phosphate(2-) | intracellular | 5.1.3.15, 5.3.1.9 | SPs0162 | -
D-glucose-6-phosphate aldose-ketose-isomerase | beta-D-fructofuranose 6-phosphate(2-) <-> beta-D-glucose 6-phosphate(2-) | intracellular | 5.3.1.9 | SPs0162 or MetaCyc_GHDO_199_MONOMER | -
ATP:beta-D-glucose 6-phosphotransferase | H(+) + beta-D-glucose 6-phosphate(2-) + ADP <-> beta-D-glucose + ATP | intracellular | 2.7.1.1, 2.7.1.2 | SPs0682 or MetaCyc_GHDO_738_MONOMER | -
Polyphosphate:D-glucose 6-phosphotransferase | beta-D-glucose + an oligophosphate <-> an oligophosphate + beta-D-glucose 6-phosphate(2-) | intracellular | 2.7.1.63 | SPs0682 | -
Polyphosphate:D-glucose 6-phosphotransferase | an oligophosphate + alpha-D-glucose <-> an oligophosphate + alpha-D-glucose 6-phosphate(2-) | intracellular | 2.7.1.63 | SPs0682 | -
ATP:alpha-D-glucose 6-phosphotransferase | H(+) + alpha-D-glucose 6-phosphate(2-) + ADP <-> ATP + alpha-D-glucose | intracellular | 2.7.1.1, 2.7.1.2 | SPs0682 | -
alpha-D-Glucose 6-phosphate phosphohydrolase | H2O + alpha-D-glucose 6-phosphate(2-) <-> phosphate + alpha-D-glucose | intracellular | 3.1.3.9 | SPs0682 | -
ADP:D-glucose 6-phosphotransferase | H(+) + AMP + alpha-D-glucose 6-phosphate(2-) <-> ADP + alpha-D-glucose | intracellular | 2.7.1.147 | SPs0682 | -
D-glucose 1-epimerase | beta-D-glucose <-> alpha-D-glucose | intracellular | 5.1.3.3 | - | -
Arbutin 6-phosphate glucohydrolase | H2O + arbutin 6-phosphate <-> hydroquinone + beta-D-glucose 6-phosphate(2-) | intracellular | 3.2.1.86 | SPs0852 or SPs1450 or MetaCyc_GHDO_1510_MONOMER | -
Salicin 6-phosphate glucohydrolase | H2O + salicin-6-phosphate <-> salicyl alcohol + beta-D-glucose 6-phosphate(2-) | intracellular | 3.2.1.86 | SPs0852 or SPs1450 or MetaCyc_GHDO_1510_MONOMER | -
ADP:D-glucose 6-phosphotransferase | H(+) + AMP + beta-D-glucose 6-phosphate(2-) <-> beta-D-glucose + ADP | intracellular | 2.7.1.147 | SPs0682 | -
D-Fructose-1,6-bisphosphate 1-phosphohydrolase | H2O + D-fructofuranose 1,6-bisphosphate(4-) <-> beta-D-fructofuranose 6-phosphate(2-) + phosphate | intracellular | 3.1.3.11 | SPs1112 | -
ADP:D-fructose-6-phosphate 1-phosphotransferase | H(+) + AMP + D-fructofuranose 1,6-bisphosphate(4-) <-> ADP + beta-D-fructofuranose 6-phosphate(2-) | intracellular | 2.7.1.146 | SPs1112 | -
3-phospho-D-glycerate 1,2-phosphomutase | H(+) + 2,3-bisphosphonato-D-glycerate(5-) <-> 3-phosphonato-D-glyceroyl phosphate(4-) | intracellular | 5.4.2.1, 5.4.2.4 | MetaCyc_GHDO_831_MONOMER | -

Genes: SPs0237, MetaCyc_GHDO_281_MONOMER, SPs0037, SPs0038, SPs0972, MetaCyc_GHDO_58_MONOMER, MetaCyc_GHDO_59_MONOMER, SPs1191, SPs1192, SPs1189, SPs1190, SPs1008, MetaCyc_GHDO_1064_MONOMER, SPs1111, SPs1269, MetaCyc_GHDO_1167_MONOMER, SPs1375, MetaCyc_GHDO_1434_MONOMER, SPs0330, SPs0775, SPs1433, MetaCyc_GHDO_374_MONOMER, MetaCyc_GHDO_831_MONOMER, MetaCyc_GHDO_1493_MONOMER, SPs0207, SPs1422, MetaCyc_GHDO_1482_MONOMER, SPs1112, MetaCyc_GHDO_1168_MONOMER, SPs1708, SPs0162, MetaCyc_GHDO_199_MONOMER, SPs1064, MetaCyc_GHDO_1120_MONOMER, SPs0682, MetaCyc_GHDO_738_MONOMER, SPs0243, MetaCyc_GHDO_287_MONOMER, SPs0852, SPs1450, MetaCyc_GHDO_1510_MONOMER, MetaCyc_GHDO_244_MONOMER, SPs0271, SPs1747, SPs1425